Organism: Mus musculus
Category: Metabolic
Propagated by homology from PW018153

## Reactions among these elements
1. Dihydroxyacetone phosphate + NADH => Glycerol 3-phosphate + NAD; catalysed by Glycerol-3-phosphate dehydrogenase [NAD(+)], cytoplasmic (Gpd1)
2. Pentadecanoyl-CoA + Glycerol 3-phosphate => Coenzyme A + LysoPA(15:0/0:0); catalysed by Glycerol-3-phosphate acyltransferase (Gpam), glycerol-3-phosphate acyltransferase
3. LysoPA(15:0/0:0) + Nervonoyl-CoA => Coenzyme A + PA(15:0/24:1(15Z)); catalysed by 1-Acyl-sn-glycerol-3-phosphate acyltransferase (Agpat2)
4. PA(15:0/24:1(15Z)) + Water => DG(15:0/24:1(15Z)/0:0) + Phosphate; catalysed by Phosphatidate phosphatase (Lpin1)
5. DG(15:0/24:1(15Z)/0:0) + Pentadecanoyl-CoA => TG(15:0/24:1(15Z)/15:0) + Coenzyme A; catalysed by Diacylglycerol O-acyltransferase

## Proteins
Glycerol-3-phosphate dehydrogenase [NAD(+)], cytoplasmic (Gpd1, P13707)

## Metabolites
Coenzyme A; DG(15:0/24:1(15Z)/0:0); Dihydroxyacetone phosphate; Glycerol 3-phosphate; Hydrogen Ion; LysoPA(15:0/0:0); NAD; NADH; Nervonoyl-CoA; PA(15:0/24:1(15Z)); Pentadecanoyl-CoA; Phosphate; TG(15:0/24:1(15Z)/15:0); Water

## Summary
A triglyceride (TG, triacylglycerol, TAG, or triacylglyceride) is an ester derived from glycerol and three fatty acids. Triglycerides are the main constituents of body fat in humans and other animals, as well as vegetable fat. They are also present in the blood to enable the bidirectional transference of adipose fat and blood glucose from the liver, and are a major component of human skin oils. (Wikipedia) De novo biosynthesis of triglycerides is also known as the phosphatidic acid pathway, and it is mainly associated with the liver and adipose tissue. All membrane-localized enzymes are coloured dark green in the image. First, dihydroxyacetone phosphate (or glycerone phosphate) from glycolysis is used by the cytosolic enzyme glycerol-3-phosphate dehydrogenase [NAD(+)] to synthesize sn-glycerol 3-phosphate. Second, the mitochondrial outer membrane enzyme glycerol-3-phosphate acyltransferase esterifies an acyl-group to the sn-1 position of sn-glycerol 3-phosphate to form 1-acyl-sn-glycerol 3-phosphate (lysophosphatidic acid or LPA). The next three steps are localized to the endoplasmic reticulum membrane. The enzyme 1-acyl-sn-glycerol-3-phosphate acyltransferase converts LPA into phosphatidic acid (1,2-diacyl-sn-glycerol 3-phosphate) by esterifying an acyl-group to the sn-2 position of the glycerol backbone. Next, magnesium-dependent phosphatidate phosphatase catalyzes the conversion of phosphatidic acid into diacylglycerol. Last, the enzyme diacylglycerol O-acyltransferase synthesizes triacylglycerol from diacylglycerol and a fatty acyl-CoA.

Pathway: De Novo Triacylglycerol Biosynthesis TG(15:0/24:1(15Z)/15:0) (PW134082)